Glyoxylate and dicarboxylate metabolism in Lactococcus lactis subsp. lactis (strain CV56)
Subsystem of Path2Models BMID000000142706, a genome-scale metabolic model of Lactococcus lactis subsp. lactis (strain CV56). It holds 9 reactions and 8 genes.
The model assigns no subsystems; reactions are grouped by the KEGG pathway of their KEGG reaction, so a group may be only a fragment of its pathway. Arrows are two-way because the pipeline did not curate directions.

1. isocitrate hydro-lyase (cis-aconitate-forming), EC 4.2.1.3
   H2O + cis-aconitate(3-) <=> isocitrate(3-)  (intracellular)
   Genes: CVCAS_0568
   KEGG R01900

2. citrate hydro-lyase (cis-aconitate-forming), EC 4.2.1.3, 4.2.1.4
   H2O + cis-aconitate(3-) <=> citrate  (intracellular)
   Genes: CVCAS_0568
   KEGG R01325

3. acetyl-CoA:oxaloacetate C-acetyltransferase (thioester-hydrolysing), EC 2.3.3.1, 2.3.3.3, 4.1.3.7
   H2O + acetyl-CoA(4-) + oxaloacetate <=> H(+) + CoA + citrate  (intracellular)
   Genes: CVCAS_0567
   KEGG R00351

4. Acetyl-CoA:acetyl-CoA C-acetyltransferase, EC 2.3.1.16, 2.3.1.9
   CoA + acetoacetyl-CoA(4-) <=> 2 acetyl-CoA(4-)  (intracellular)
   Genes: CVCAS_1479 or CVCAS_1716
   KEGG R00238

5. L-Glutamate:ammonia ligase (ADP-forming), EC 6.3.1.2
   H(+) + L-glutamine zwitterion + ADP + phosphate <=> NH4(+) + ATP + L-glutamate  (intracellular)
   Genes: CVCAS_2246
   KEGG R00253

6. ATP:(R)-glycerate 3-phosphotransferase, EC 2.7.1.31
   H(+) + 3-phospho-D-glycerate + ADP <=> D-glycerate + ATP  (intracellular)
   Genes: CVCAS_0817
   KEGG R01514

7. 4-hydroxy-2-oxoglutarate glyoxylate-lyase (pyruvate-forming), EC 4.1.1.3, 4.1.2.14, 4.1.3.16
   pyruvate + glyoxylate <=> 4-hydroxy-2-oxoglutarate(2-)  (intracellular)
   Genes: CVCAS_1534
   KEGG R00470

8. 5,10-Methylenetetrahydrofolate:glycine hydroxymethyltransferase, EC 2.1.2.1
   (6R)-5,10-methylenetetrahydrofolate + H2O + glycine <=> L-serine + (6S)-5,6,7,8-tetrahydrofolate  (intracellular)
   Genes: CVCAS_0511
   KEGG R00945

9. L-Serine:glyoxylate aminotransferase, EC 2.6.1.45
   L-serine + glyoxylate <=> glycine + 3-hydroxypyruvate  (intracellular)
   Genes: CVCAS_0511
   KEGG R00588